837.83 (emmamglass/PATHGENN): Propanoate metabolism
Organism: Porphyromonas gingivalis
5 reactions and 6 genes.
The model file names no subsystems; reactions are grouped by the subsystem or pathway that their identifiers have in BiGG, VMH, KEGG or MetaCyc, so a group may be only a fragment of its pathway.
Identifiers like tsi:TSIB_0147 are KEGG genes, often of other species, which seem to stand in for this genome's matching genes.

1. Propanoate:CoA ligase (ADP-forming) (rxn00669_c), EC 6.2.1.13
   Propionate + ATP + CoA ⇌ ADP + Phosphate + Propionyl-CoA  (cytosol)
   Genes: tsi:TSIB_0147

2. PTAALT-RXN (rxn28107_c), EC 2.3.1.-, 2.3.1.222, 2.3.1.8
   Phosphate + Propionyl-CoA ⇌ Propionyl phosphate + CoA  (cytosol)
   Genes: pgi:PG_1082

3. ATP:propanoate phosphotransferase (rxn28091_c), EC 2.7.2.1, 2.7.2.15
   ATP + Propionate ⇌ ADP + Propionyl phosphate  (cytosol)
   Genes: pgi:PG_1081

4. Acetoacetyl-CoA:acetate CoA-transferase (rxn00990_c), EC 2.8.3.-, 2.8.3.8
   Acetate + Acetoacetyl-CoA ⇌ Acetyl-CoA + Acetoacetate  (cytosol)
   Genes: pgi:PG_1075 or pgi:PG_1066

5. R02528 (rxn26078_c), EC 1.1.1.-
   2-Oxopropanal + NADPH + H+ ⇌ Acetol + NADP  (cytosol)
   Genes: pgi:PG_1151